One subsystem of enterocyte_VMH_v2 (Anna-cell/mimeco), a genome-scale metabolic model of Homo sapiens: 6 reactions and 3 genes.
The model file names no subsystems; reactions are grouped by the subsystem or pathway that their identifiers have in BiGG, VMH, KEGG or MetaCyc, so a group may be only a fragment of its pathway.

1. Deamino-NAD+ nucleotidohydrolase, EC 3.6.1.22, 3.6.1.9
   H2O + Deamino-NAD+ → 2 H+ + AMP + Nicotinate D-ribonucleotide  (cytosol)

2. Nicotinate D-ribonucleotide phosphohydrolase, EC 3.1.3.-, 3.1.3.5
   H2O + Nicotinate D-ribonucleotide → phosphate + Nicotinate D-ribonucleoside  (cytosol)
   Genes: NT5C2

3. Nicotinate D-ribonucleotide synthase (ATP), EC 2.7.1.173
   ATP(4-) + Nicotinate D-ribonucleoside → H+ + ADP + Nicotinate D-ribonucleotide  (cytosol)

4. NAD synthase (glutamine-hydrolysing), EC 6.3.5.1
   H2O + ATP(4-) + L-glutamine + Deamino-NAD+ → H+ + L-glutamate(1-) + NAD+ + AMP + Diphosphate  (cytosol)
   Genes: NADSYN1

5. NMN synthetase, EC 2.4.2.12
   H+ + 5-Phospho-alpha-D-ribose 1-diphosphate + Nicotinamide → Diphosphate + NMN  (cytosol)

6. nucleotide phosphatase, EC 2.4.2.1
   H+ + Nicotinate + alpha-D-Ribose 1-phosphate → phosphate + Nicotinate D-ribonucleoside  (cytosol)
   Genes: PNP

Subsystem: NAD Metabolism